218496.4 (emmamglass/PATHGENN): Pantothenate and CoA biosynthesis
Organism: Tropheryma whipplei TW08/27
11 reactions and 9 genes.
The model file names no subsystems; reactions are grouped by the subsystem or pathway that their identifiers have in BiGG, VMH, KEGG or MetaCyc, so a group may be only a fragment of its pathway.
Gene identifiers with a prefix, such as tws:TW567, appear to be sequence matches in KEGG and can belong to other species.

reaction | equation | compartment | EC | gene rule | PMID
rxn33164_c: Acetolactate Synthase | 2 Pyruvate + H+ => ALCTT + CO2 | cytosol | 2.2.1.6 | tws:TW567 or tws:TW566 | -
rxn33637_c: 2,3-Dihydroxy-3-Methylbutanoate:Nadp+ Oxidoreductase (Isomerizing) | NADPH + H+ + ALCTT <=> NADP + 2,3-Dihydroxy-isovalerate | cytosol | 1.1.1.86 | tws:TW565 | -
rxn32553_c: 2,3-Dihydroxy-3-methylbutanoate hydro-lyase | 2,3-Dihydroxy-isovalerate => H2O + 3-Methyl-2-oxobutanoate | cytosol | 4.2.1.9 | tws:TW568 | -
rxn30578_c: 3-CH3-2-OXOBUTANOATE-OH-CH3-XFER-RXN | H2O + 3-Methyl-2-oxobutanoate + 5-10-Methylenetetrahydrofolate <=> 2-Dehydropantoate + Tetrahydrofolate | cytosol | 2.1.2.11 | tws:TW510 | -
rxn02128_c: ATP:pantothenate 4'-phosphotransferase | Pantetheine + ATP <=> Phosphopantetheine + ADP + H+ | cytosol | 2.7.1.33, 2.7.1.34 | tws:TW156 | -
rxn32643_c: Pantetheine-Phosphate Adenylyltransferase | Phosphopantetheine + ATP => PPi + Dephospho-CoA | cytosol | 2.7.7.3 | twh:TWT_565 | -
rxn33067_c: Dephospho-Coa Kinase | Dephospho-CoA + ATP => ADP + CoA + H+ | cytosol | 2.7.1.24 | tws:TW478 | -
rxn12510_c: ATP:pantothenate 4'-phosphotransferase | ATP + PAN <=> 4-phosphopantothenate + ADP + H+ | cytosol | 2.7.1.33 | tws:TW156 | -
rxn09177_c: (R)-4'-Phosphopantothenate:L-Cysteine Ligase | 4-phosphopantothenate + CTP + L-Cysteine => PPi + CMP + 2 H+ + (R)-4'-Phosphopantothenoyl-L-cysteine | cytosol | 6.3.2.5 | tws:TW408 | -
rxn03047_c: ATP:pantothenate 4'-phosphotransferase | N-Pantothenoylcysteine + ATP <=> (R)-4'-Phosphopantothenoyl-L-cysteine + ADP + H+ | cytosol | 2.7.1.33 | tws:TW156 | -
rxn02341_c: N-[(R)-4'-Phosphopantothenoyl]-L-cysteine carboxy-lyase | (R)-4'-Phosphopantothenoyl-L-cysteine + H+ => CO2 + Phosphopantetheine | cytosol | 4.1.1.36 | tws:TW408 | -